Pyruvate metabolism II: acetyl-CoA, acetogenesis from pyruvate in Leptospira interrogans serovar Copenhageni
Subsystem of Leptospira interrogans serovar Copenhageni str. Fiocruz L1-130 SEED model (ModelSEED/ProjectNotebooks), a genome-scale metabolic model of Leptospira interrogans serovar Copenhageni. It holds 4 reactions and 5 genes.

1. 2-(alpha-Hydroxyethyl)thiamine diphosphate:lipoamide, EC 1.2.4.1
   Lipoamide + 2-Hydroxyethyl-ThPP <=> TPP + S-Acetyldihydrolipoamide  (cytosol)
   Genes: peg.1846 and peg.1847

2. acetyl-CoA:enzyme N6-(dihydrolipoyl)lysine S-acetyltransferase, EC 2.3.1.12
   Acetyl-CoA + Dihydrolipoamide <=> CoA + S-Acetyldihydrolipoamide  (cytosol)
   Genes: peg.3711

3. Acetaldehyde:NAD+ oxidoreductase, EC 1.2.1.3
   H2O + NAD + Acetaldehyde => NADH + Acetate + 2 H+  (cytosol)
   Genes: peg.2681

4. Acetyl phosphate phosphohydrolase, EC 3.6.1.7
   H2O + Acetylphosphate => Phosphate + Acetate + 2 H+  (cytosol)
   Genes: peg.3086

Genes: peg.1846, peg.1847, peg.2681, peg.3086, peg.3711